Gut microbiome atlas model msp_0032: Glycine, serine and threonine metabolism
Organism: Alistipes onderdonkii (metagenomic species pangenome msp_0032)
21 reactions.
The model file names no subsystems; reactions are grouped by the subsystem or pathway that their identifiers have in BiGG, VMH, KEGG or MetaCyc, so a group may be only a fragment of its pathway.

1. Succinyl-CoA:glycine C-succinyl-transferase(decarboxylating) (rxn00274), EC 2.3.1.29, 2.3.1.37
   CoA + L-2-Amino-acetoacetate -> Acetyl-CoA + Glycine  (cytosol)

2. L-Serine:glyoxylate aminotransferase (rxn00424), EC 2.6.1.45
   Glyoxalate + L-Serine <-> Glycine + Hydroxypyruvate  (cytosol)

3. 5,10-Methylenetetrahydrofolate:glycine hydroxymethyltransferase (rxn00692), EC 2.1.2.1
   H2O + Glycine + 5-10-Methylenetetrahydrofolate <-> L-Serine + Tetrahydrofolate  (cytosol)

4. L-serine ammonia-lyase (rxn00165), EC 4.2.1.13, 4.3.1.15, 4.3.1.17, 4.3.1.19
   L-Serine -> NH3 + Pyruvate  (cytosol)

5. L-Serine:pyruvate aminotransferase (rxn00422), EC 2.6.1.51
   Pyruvate + L-Serine <-> L-Alanine + Hydroxypyruvate  (cytosol)

6. L-Serine hydro-lyase (adding indoleglycerol-phosphate) (rxn01964), EC 4.2.1.20
   L-Serine + Indoleglycerol phosphate -> H2O + L-Tryptophan + Glyceraldehyde3-phosphate  (cytosol)

7. CDPdiacylglycerol:L-serine 3-O-phosphatidyltransferase (rxn06044), EC 2.7.8.8
   L-Serine + CDP-diacylglycerol -> CMP + H+ + ps_BS  (cytosol)

8. S-aminomethyldihydrolipoylprotein:(6S)-tetrahydrofolate (rxn06600), EC 2.1.2.10
   Tetrahydrofolate + S-Aminomethyldihydrolipoylprotein <-> NH3 + 5-10-Methylenetetrahydrofolate + Dihydrolipolprotein  (cytosol)

9. dihydrolipoylprotein:NAD+ oxidoreductase (rxn06493), EC 1.8.1.4
   NAD + Dihydrolipolprotein <-> NADH + H+ + Lipoylprotein  (cytosol)

10. glycine:lipoylprotein oxidoreductase (decarboxylating and (rxn06377), EC 1.4.4.2
   Glycine + H+ + Lipoylprotein -> CO2 + S-Aminomethyldihydrolipoylprotein  (cytosol)

11. ATP:L-aspartate 4-phosphotransferase (rxn00337), EC 2.7.2.4
   ATP + L-Aspartate + H+ <-> ADP + 4-Phospho-L-aspartate  (cytosol)

12. L-Aspartate-4-semialdehyde:NADP+ oxidoreductase (phosphorylating) (rxn01643), EC 1.2.1.11
   NADP + Phosphate + L-Aspartate4-semialdehyde <-> NADPH + 4-Phospho-L-aspartate  (cytosol)

13. L-O-Phosphoserine phosphohydrolase (rxn00420), EC 3.1.3.3
   H2O + phosphoserine -> Phosphate + L-Serine + H+  (cytosol)

14. L-Cystathionine Lysteine-lyase (deaminating) (rxn00742), EC 4.4.1.1
   H2O + Cystathionine <-> NH3 + L-Cysteine + 2-Oxobutyrate  (cytosol)

15. L-Threonine:NAD+ oxidoreductase (rxn01068), EC 1.1.1.103
   NADH + H+ + L-2-Amino-acetoacetate -> NAD + L-Threonine  (cytosol)

16. L-Homoserine:NADP+ oxidoreductase (rxn01302), EC 1.1.1.3
   NADPH + H+ + L-Aspartate4-semialdehyde -> NADP + L-Homoserine  (cytosol)

17. ATP:L-homoserine O-phosphotransferase (rxn01300), EC 2.7.1.39
   ATP + L-Homoserine -> ADP + O-Phospho-L-homoserine  (cytosol)

18. O-Phospho-L-homoserine phospho-lyase (adding water) (rxn01069), EC 4.2.3.1, 4.2.99.2
   H2O + O-Phospho-L-homoserine -> Phosphate + H+ + L-Threonine  (cytosol)

19. 3-Phosphoserine:2-oxoglutarate aminotransferase (rxn02914), EC 2.6.1.52
   2-Oxoglutarate + phosphoserine <-> L-Glutamate + 3-Phosphonooxypyruvate  (cytosol)

20. 3-Phospho-D-glycerate:NAD+ 2-oxidoreductase (rxn01101), EC 1.1.1.95
   NADH + H+ + 3-Phosphonooxypyruvate -> NAD + 3-Phosphoglycerate  (cytosol)

21. L-2,4-diaminobutanoate carboxy-lyase (rxn07465), EC 4.1.1.86
   H+ + L-2,4-Diaminobutyrate -> CO2 + 1,3-Propanediamine  (cytosol)